CoA synthesis in Lactobacillus delbrueckii subsp. bulgaricus
Subsystem of Lactobacillus delbrueckii subsp. bulgaricus ATCC BAA-365 (opencobra/cobratoolbox), a genome-scale metabolic model of Lactobacillus delbrueckii subsp. bulgaricus. It holds 7 reactions and 5 genes.

1. acyl-carrier protein synthase (ACPS1), EC 2.7.8.7
   apoprotein + CoA => acyl carrier protein + H+ + adenosine 3,5-bismonophosphate(4-)  (cytosol)
   Genes: 321956.5.peg.280

2. Pantothenate Kinase (PNTK), EC 2.7.1.33
   ATP + (R)-Pantothenate => D-4-Phosphopantothenate + ADP + H+  (cytosol)
   Genes: 321956.5.peg.1498

3. Phosphopantothenate-Cysteine Ligase (PPNCL3), EC 6.3.2, 6.3.2.5
   D-4-Phosphopantothenate + ATP + L-cysteine => N-((R)-4-Phosphopantothenoyl)-L-cysteine + AMP + H+ + Diphosphate  (cytosol)
   Genes: 321956.5.peg.660

4. Phosphopantothenoylcysteine Decarboxylase (PPCDC), EC 4.1.1.36
   N-((R)-4-Phosphopantothenoyl)-L-cysteine + H+ => CO2 + Pantetheine 4-phosphate  (cytosol)
   Genes: 321956.5.peg.660

5. Phosphopantetheine Adenylyltransferase (Ec 2.7.7.3) (PTPAT)
   ATP + H+ + Pantetheine 4-phosphate => Dephospho-CoA + Diphosphate  (cytosol)
   Genes: 321956.5.peg.630

6. Dephospho Coenzyme A Kinase (DPCOAK), EC 2.7.1.24
   ATP + Dephospho-CoA => ADP + CoA + H+  (cytosol)
   Genes: 321956.5.peg.1222

7. (R)-4-Phosphopantothenate:L-Cysteine Ligase Ec:6.3.2.5 (r0671)
   D-4-Phosphopantothenate + CTP + L-cysteine => N-((R)-4-Phosphopantothenoyl)-L-cysteine + CMP + H+ + Diphosphate  (cytosol)
   Genes: 321956.5.peg.660

Genes: 321956.5.peg.280, 321956.5.peg.1222, 321956.5.peg.1498, 321956.5.peg.660, 321956.5.peg.630